GCF_916862475 (apachecolab/GEM-Generation-Pipeline), a genome-scale metabolic model of an organism or community that the file does not name: subsystems with one or two reactions
The model file names no subsystems; reactions are grouped by the subsystem or pathway that their identifiers have in BiGG, VMH, KEGG or MetaCyc, so a group may be only a fragment of its pathway.

Alternate Carbon and Nitrogen source, D Amino acids Metabolism
- 1-Pyrroline-2-carboxylate + 2 H+ + Nicotinamide adenine dinucleotide phosphate - reduced → Nicotinamide adenine dinucleotide phosphate + L-Proline in the cytosol. Delta1 piperideine 2 carboxylate reductase, no gene assigned.
- Flavin adenine dinucleotide oxidized + H2O + D-Ornithine → 5-Amino-2-oxopentanoate + Flavin adenine dinucleotide reduced + Ammonium in the cytosol. D Amino acid dehydrogenase  orn D, no gene assigned.

Alanine, aspartate and glutamate metabolism
- 2-Oxoglutarate + Beta-Alanine ⇌ L-Glutamate + Malonate semialdehyde in the cytosol. 3-Aminopropanoate 2-oxoglutarate aminotransferase, no gene assigned.

Benzoate degradation
- Coenzyme A + 3-Oxoadipyl-CoA → Acetyl-CoA + Succinyl-CoA in the cytosol. 3-oxoadipyl-CoA thiolase (EC 2.3.1.16, 2.3.1.174), encoded by WP_228941256.1.

Urea cycle and metabolism of amino groups
- 4-Aminobutanal + H2O + Nicotinamide adenine dinucleotide phosphate ⇌ 4-Aminobutanoate + 2 H+ + Nicotinamide adenine dinucleotide phosphate - reduced in the cytosol. 4-Aminobutyraldehyde:NAD+ oxidoreductase (EC 1.2.1.3), encoded by WP_228941295.1 or WP_228941357.1.

Cofactor and Prosthetic Group Biosynthesis, Thiamine Metabolism
- 4-Hydroxy-benzyl alcohol + Nicotinamide adenine dinucleotide ⇌ 4-Hydroxybenzaldehyde + H+ + Nicotinamide adenine dinucleotide - reduced in the cytosol. 4 hydroxy benzyl alcohol dehydrogenase, no gene assigned.

Aminosugars metabolism
- N-Acetyl-D-glucosamine 6-phosphate ⇌ N-Acetyl-D-glucosamine 1-phosphate in the cytosol. Phosphoacetylglucosamine mutase (EC 5.4.2.3), encoded by WP_228941722.1.

Glycolysis/Gluconeogensis/Butanoate metabolism
- H+ + Pyruvate + Thiamine diphosphate → 2-(alpha-Hydroxyethyl)thiamine diphosphate + CO2 in the cytosol. Acetolactate synthase (step 1), no gene assigned.

Vitamins and Cofactor Biosynthesis
- Coenzyme A + H2O → 2 H+ + Pantetheine 4'-phosphate + Adenosine 3',5'-bisphosphate in the cytosol. Acyl Carrier Protein Synthase (EC 3.6.1.-), encoded by WP_056863173.1.
- Adenosyl-cobyric acid + 1-Aminopropan-2-ol + ATP → Adenosyl cobinamide + ADP + H+ + Phosphate in the cytosol. Adenosylcobinamide-phosphate synthase (EC 6.3.1.10), encoded by WP_228942260.1.

Alternate Carbon, Butanediol Metabolism
- R Acetoin + Coenzyme A + Nicotinamide adenine dinucleotide → Acetaldehyde + Acetyl-CoA + H+ + Nicotinamide adenine dinucleotide - reduced in the cytosol. Acetoin dehydrogenase, encoded by WP_056864858.1 or WP_056903931.1 or WP_228943227.1.

Purine synthesis
- Adenosine + GTP → AMP + GDP + H+ in the cytosol. Adenosine kinase, encoded by WP_056862921.1.
- Adenosine + DGTP → AMP + DGDP + H+ in the cytosol. Adenosine kinase, encoded by WP_056862921.1.

Vitamins & Cofactor Biosynthesis
- Adenosyl cobinamide + H2O ⇌ Adenosyl-cobyric acid + 1-Aminopropan-2-ol in the cytosol. MNXR85327 (EC 3.5.1.90), encoded by WP_228942267.1.

Selenoamino acid metabolism
- ATP + H+ + Selenate → Adenylylselenate + Diphosphate in the cytosol. Selenate adenylyltransferase (EC 2.7.7.4), no gene assigned.
- Adenylylselenate + ATP → 3'-Phosphoadenylylselenate + ADP + H+ in the cytosol. Adenylyl-selenate kinase (EC 2.7.1.25), no gene assigned.

Transport of unknown mechanism
- Acetamide [extracellular space] → Acetamide [cytosol]. Acetamide transport, extracellular, no gene assigned.
- Biotin [cytosol] ⇌ Biotin [extracellular space]. Release of biotin across the basolatral membrane, no gene assigned.

Coenzymes and prosthetic groups
- 5-amino-1-(5-phospho-D-ribosyl)imidazole + H2O → 4-Amino-5-hydroxymethyl-2-methylpyrimidine + Glycolaldehyde + 0.5 O2 + Phosphate in the cytosol. 4 amino 5 hydroxymethyl 2 methylpyrimidine synthetase, encoded by WP_228941351.1.

IMP Biosynthesis
- 5-amino-1-(5-phospho-D-ribosyl)imidazole + CO2 ⇌ 5-amino-1-(5-phospho-D-ribosyl)imidazole-4-carboxylate + H+ in the cytosol. Phosphoribosylaminoimidazole carboxylase (EC 4.1.1.21), encoded by WP_228943193.1 or (WP_056864586.1 and WP_228941954.1).

Lysine degradation
- H2O + (S)-Methylmalonate semialdehyde + Nicotinamide adenine dinucleotide ⇌ 2 H+ + Methylmalonate + Nicotinamide adenine dinucleotide - reduced in the cytosol. ALDH_1, no gene assigned.

Ubiquinone Biosynthesis
- 2-Demethylmenaquinone 8 + S-Adenosyl-L-methionine + H+ → S-Adenosyl-L-homocysteine + Menaquinol 8 in the cytosol. S-adenosylmethione:2-demthylmenaquinone methyltransferase (menaquinone 8), encoded by WP_228943164.1.

Phenylalanine, tyrosine and tryptophan biosynthesis
- Chorismate + Ammonium → Anthranilate + H2O + H+ + Pyruvate in the cytosol. Anthranilate synthase 2 (EC 4.1.3.27), encoded by WP_056865277.1.

Heavy Metal Tolerance
- Arsenite [cytosol] + H+ [periplasm] → Arsenite [periplasm] + H+ [cytosol]. Arsenite transporter via proton antiport  periplasm, encoded by WP_228941340.1.
- Copper [cytosol] + H+ [periplasm] + Potassium [periplasm] → Copper [periplasm] + H+ [cytosol] + Potassium [cytosol]. Copper  Cu2  transport out via proton antiport  periplasm, encoded by WP_056863925.1.

arsenate detoxification II
- Arsenate + Reduced thioredoxin + 2 H+ → Arsenite + H2O + Oxidized thioredoxin in the cytosol. Arsenate reductase (thioredoxin) (EC 1.20.4.1, 1.20.4.4), encoded by WP_193666295.1.

Aromatic Compound degradation
- Benzyl alcohol + Nicotinamide adenine dinucleotide ⇌ Benzaldehyde + H+ + Nicotinamide adenine dinucleotide - reduced in the cytosol. Benzyl alcohol dehydrogenase (EC 1.1.1.1, 1.1.1.21, 1.1.1.90), encoded by WP_228941678.1.
- 4-Hydroxybenzaldehyde + H2O + Nicotinamide adenine dinucleotide ⇌ 4-Hydroxybenzoate + 2 H+ + Nicotinamide adenine dinucleotide - reduced in the cytosol. 4-hydroxybenzaldehyde dehydrogenase (EC 1.2.1.28, 1.2.1.64), no gene assigned.

ROS Detoxification
- 2 Hydrogen peroxide → 2 H2O + O2 in the cytosol. Catalase (EC 1.11.1.21, 1.11.1.6), encoded by WP_056864400.1 or WP_228941508.1.
- 2 H+ + 2 Superoxide anion → Hydrogen peroxide + O2 in the cytosol. Superoxide dismutase (EC 1.15.1.1), no gene assigned.

Oxidoreduction of electron transfer metabolites
- Carbon monoxide + Oxidized ferredoxin + H2O → CO2 + Reduced ferredoxin + 2 H+ in the cytosol. CO2FO, encoded by WP_227488428.1.
- H+ + Nicotinamide adenine dinucleotide phosphate - reduced + Succinyl-CoA ⇌ Coenzyme A + Nicotinamide adenine dinucleotide phosphate + Succinic semialdehyde in the cytosol. Succinyl-coA reductase (NADPH) (EC 1.2.1.76), encoded by WP_056865046.1.

Carbon metabolism
- Carbon monoxide + 2 Oxidized ferredoxin + H2O ⇌ CO2 + 2 Reduced ferredoxin + 2 H+ in the cytosol. MNXR26399, encoded by WP_056865836.1 and WP_056865838.1 and WP_056903462.1.

Sulfite metabolism
- Hydrogen cyanide + Thiosulfate → H+ + Sulfite + Thiocyanate in the cytosol. Cyanide sulfurtransferase (EC 2.8.1.1), encoded by WP_193666278.1 or WP_228942376.1.

Cysteine and methionine metabolism
- H+ + O-Phospho-L-serine + Thiosulfate → Phosphate + S-Sulfo-L-cysteine in the cytosol. O-Phospho-L-Serine-dependent S-Suflocysteine Synthase, no gene assigned.
- L-Methionine ⇌ D-Methionine in the cytosol. METRR, encoded by WP_228941436.1.

Alternate Carbon and Nitrogen source, Ectoine Metabolism
- L-2,4-Diaminobutanoate + 2-Oxoglutarate + H+ ⇌ L-Aspartate 4-semialdehyde + L-Glutamate in the cytosol. DABA aminotransferase, encoded by WP_056862401.1.

Folate biosynthesis
- Dihydroneopterin → 2 Amino 4 hydroxy 6 hydroxymethyl 7 8 dihydropteridine + Glycolaldehyde in the cytosol. Dihydroneopterin aldolase, encoded by WP_056864883.1.

Phenylacetyl-CoA pathway
- 1,2-Dihydroxy-1,2-dihydrophenylacetyl-CoA + Coenzyme A + 2 H2O → (3S)-3-Hydroxyadipyl-CoA + Acetyl-CoA + Hydrogen + H+ in the cytosol. 1,2-Dihydroxy-1,2-dihydrophenylacetyl-CoA Hydratase/Isomerase/Ketothiolase complex, encoded by WP_056863942.1 and WP_228941256.1.
- (3S)-3-Hydroxyadipyl-CoA → Hydrogen + 3-Oxoadipyl-CoA in the cytosol. 3-hydroxyadipyl-CoA dehydrogenase, encoded by WP_228941471.1.

Energy Metabolism
- Flavin adenine dinucleotide reduced + Menaquinone 8 → Flavin adenine dinucleotide oxidized + Menaquinol 8 in the cytosol. Menaquinone:FAD oxidoreductase, encoded by WP_228941574.1.

Formaldehyde Metabolism
- 2 Formaldehyde + H2O → Formate + H+ + Methanol in the cytosol. Formaldehyde dismutase, encoded by WP_056863208.1.

Methane metabolism
- Formate + Nicotinamide adenine dinucleotide → CO2 + Nicotinamide adenine dinucleotide - reduced in the cytosol. Formate dehydrogenase (EC 1.2.1.2), encoded by WP_056863880.1 or (WP_056864471.1 and WP_082500468.1).

Cholesterol metabolism
- Farnesyl diphosphate + Isopentenyl diphosphate → Geranylgeranyl diphosphate + Diphosphate in the cytosol. Farnesyltranstransferase (EC 2.5.1.29), encoded by WP_228943487.1.
- Acetoacetyl-CoA + Acetyl-CoA + H2O → Coenzyme A + H+ + Hydroxymethylglutaryl CoA in the cytosol. Hydroxymethylglutaryl CoA synthase (EC 2.3.3.10), no gene assigned.

Glycolysis
- D-Gluconate [periplasm] + Ubiquinone-8 [cytosol] ⇌ 2-Dehydro-D-gluconate [periplasm] + Ubiquinol-8 [cytosol]. Gluconate 2 dehydrogenase  periplasm, no gene assigned.

One carbon pool by folate
- S Aminomethyldihydrolipoylprotein CH6NS2X + 5,6,7,8-Tetrahydrofolate → Dihydrolipolprotein H2S2X + 5,10-Methylenetetrahydrofolate + Ammonium in the cytosol. Glycine cleavage complex (EC 2.1.2.10), encoded by WP_056864483.1 and WP_228942026.1.

Vitamin B12 and protoheme metabolism
- Adenosyl cobinamide + GTP ⇌ Adenosyl cobinamide phosphate + GDP + H+ in the cytosol. GDOCBIK, no gene assigned.

Photorespiration/Glyoxylate Degredation
- Glyoxylate + H+ + Nicotinamide adenine dinucleotide - reduced + Ammonium → Glycine + H2O + Nicotinamide adenine dinucleotide in the cytosol. Gylcine dehydrogenase (deamidating), encoded by WP_228943250.1.

Calvin cycle/Pentose phosphate pathway
- (R)-S-Lactoylglutathione ⇌ Reduced glutathione + Methylglyoxal in the cytosol. Glyoxalase I; Ni-dependent (EC 4.4.1.5), encoded by WP_056903146.1.

Glutathione metabolism
- 2 Reduced glutathione + Hydrogen peroxide → Oxidized glutathione + 2 H2O in the extracellular space. Glutathione peroxidase (EC 1.11.1.9), encoded by WP_056865138.1.
- 2 Reduced glutathione + Hydrogen peroxide → Oxidized glutathione + 2 H2O in the cytosol. Glutathione peridoxase (EC 1.11.1.9), encoded by WP_056865138.1 or WP_228943347.1.

Carbohydrate Metabolism
- Alpha D-glucose ⇌ D-Glucose in the cytosol. Aldose 1-epimerase (EC 5.1.3.3), encoded by WP_228943065.1.

Terpenoid backbone biosynthesis
- Hydroxymethylglutaryl CoA → Acetoacetate + Acetyl-CoA in the cytosol. Hydroxymethylglutaryl-CoA lyase (EC 4.1.3.4), encoded by WP_056862199.1 or WP_228943418.1.

Aromatic Compounds Degradation, Toluene Pathway
- 4-Hydroxy-2-oxohexanoic acid → Propanal + Pyruvate in the cytosol. 4-hydroxy-2-oxopentanoate aldolase(p-xylene) (EC 4.1.2.n4, 4.1.3.39, 4.1.3.43), no gene assigned.

Fatty acid elongation
- Acetyl-CoA + 20 H+ + 7 Malonyl CoA + 14 Nicotinamide adenine dinucleotide phosphate - reduced → 7 CO2 + 8 Coenzyme A + 6 H2O + Hexadecanoate (n-C16:0) + 14 Nicotinamide adenine dinucleotide phosphate in the cytosol. B-ketoacyl synthetase (palmitate, n-C16:0) (EC 2.3.1.41, 2.3.1.85), encoded by WP_228942133.1 or (WP_056863638.1 and WP_228942133.1).

L-alpha-aminoadipic acid (L-AAA) biosynthesis
- 2-Oxoglutarate + L-Lysine ⇌ L 2 Aminoadipate 6 semialdehyde + L-Glutamate in the cytosol. R00457, no gene assigned.

Fructose and mannose metabolism
- GTP + H+ + D-Mannose 1-phosphate → GDP-D-mannose + Diphosphate in the cytosol. Mannose 1 phosphate guanylyltransferase (EC 2.7.7.13), encoded by WP_056863437.1.
- Nicotinamide adenine dinucleotide + D-Sorbitol → D-Fructose + H+ + Nicotinamide adenine dinucleotide - reduced in the cytosol. D sorbitol dehydrogenase  D fructose producing (EC 1.1.1.14, 1.1.1.15), encoded by WP_056862430.1 or WP_056904732.1.

Membrane Metabolism
- ATP + (R)-3-Hydroxybutanoate + 2 L-Lysine + 2 Nicotinamide adenine dinucleotide phosphate + 3.5 O2 + Octanoyl-CoA (n-C8:0CoA) + Salicylate + L-Serine → ADP + Carboxymycobactin T (R=8 carbon, final carbon is carboxyl group) + CO2 + Coenzyme A + 5 H2O + 2 H+ + 2 Nicotinamide adenine dinucleotide phosphate - reduced + Phosphate in the cytosol. MCBTS3, encoded by WP_228941719.1.

Inositol Metabolism
- Coenzyme A + Malonate semialdehyde + Nicotinamide adenine dinucleotide → Acetyl-CoA + CO2 + Nicotinamide adenine dinucleotide - reduced in the cytosol. Methylmalonate-semialdehyde dehydrogenase (malonic semialdehyde) (EC 1.2.1.18, 1.2.1.27), encoded by WP_228941724.1.

NAD Metabolism
- ATP + Deamino-NAD+ + L-Glutamine + H2O → AMP + L-Glutamate + H+ + Nicotinamide adenine dinucleotide + Diphosphate in the cytosol. Nicotinate-mononucleotide adenylyltransferase (EC 6.3.5.1), encoded by WP_228942110.1.

Nicotinate and nicotinamide metabolism
- H+ + Nicotinate + 5-Phospho-alpha-D-ribose 1-diphosphate ⇌ Nicotinate D-ribonucleotide + Diphosphate in the cytosol. NAPRTase (rev) (EC 2.4.2.11), encoded by WP_056864534.1.

beta-Alanine metabolism
- L-Carnosine + H2O → Beta-Alanine + L-Histidine in the cytosol. Nalpha-(beta-alanyl)-L-histidine hydrolase IR, encoded by WP_228942812.1.

Other
- H+ + Ammonia ⇌ Ammonium in the cytosol. Ammomnium proton dissociation, spontaneous (no gene).

Biomass and maintenance functions
- ATP + H2O → ADP + H+ + Phosphate in the cytosol. Nucleoside-triphosphatase (ATP) (EC 3.6.1.15, 3.6.1.3, 3.6.1.5, 3.6.1.8, 3.6.3.1, 3.6.3.10, 3.6.3.11, 3.6.3.12, 3.6.3.14, 3.6.3.15, 3.6.3.16, 3.6.3.17, 3.6.3.18, 3.6.3.19, 3.6.3.2, 3.6.3.20, 3.6.3.21, 3.6.3.22, 3.6.3.23, 3.6.3.24, 3.6.3.25, 3.6.3.26, 3.6.3.27, 3.6.3.28, 3.6.3.29, 3.6.3.3, 3.6.3.30, 3.6.3.31, 3.6.3.32, 3.6.3.33, 3.6.3.34, 3.6.3.35, 3.6.3.36, 3.6.3.37, 3.6.3.38, 3.6.3.39, 3.6.3.4, 3.6.3.40, 3.6.3.41, 3.6.3.42, 3.6.3.43, 3.6.3.44, 3.6.3.46, 3.6.3.47, 3.6.3.48, 3.6.3.49, 3.6.3.5, 3.6.3.50, 3.6.3.51, 3.6.3.52, 3.6.3.53, 3.6.3.54, 3.6.3.6, 3.6.3.7, 3.6.3.8, 3.6.3.9, 3.6.4.1, 3.6.4.10, 3.6.4.11, 3.6.4.12, 3.6.4.13, 3.6.4.2, 3.6.4.3, 3.6.4.4, 3.6.4.5, 3.6.4.6, 3.6.4.7, 3.6.4.8, 3.6.4.9), encoded by WP_056863302.1 or WP_056903822.1.
- ATP + H2O → ADP + H+ + Phosphate in the cytosol. ATP maintenance requirement (EC 3.6.1.15, 3.6.1.3, 3.6.1.5), no gene assigned.

Stickland Reaction
- (S)-3-Methyl-2-oxopentanoate + Coenzyme A + 4 H+ + Nicotinamide adenine dinucleotide → CO2 + 2-methylbutanoyl-CoA + Nicotinamide adenine dinucleotide - reduced in the cytosol. OIVD2E, no gene assigned.

Aromatic Acid Breakdown
- 5-Carboxy-2-oxohept-3-enedioate + H+ → 2-Hydroxyhepta-2-4-dienedioate + CO2 in the cytosol. OPET decarboxylase, encoded by WP_228943191.1.

D-Arginine and D-ornithine metabolism
- Ornithine → D-Ornithine in the cytosol. ORNR, encoded by WP_228941436.1.

Gluconeogenesis
- H+ + Lipoamide + Pyruvate → S-Acetyldihydrolipoamide + CO2 in the cytosol. Pyruvate dehydrogenase (lipoamide) (EC 1.2.4.1), encoded by (WP_228942024.1 and WP_228942140.1) or (WP_056863893.1 and WP_228942024.1 and WP_228942140.1).
- S-Acetyldihydrolipoamide + Coenzyme A ⇌ Acetyl-CoA + Dihydrolipoamide in the cytosol. Pyruvate dehydrogenase (dihydrolipoamide) reversible (EC 2.3.1.12, 2.3.1.168), encoded by WP_228942024.1 or WP_228942654.1.

Vitamin B6 metabolism
- Pyridoxamine + Pyruvate ⇌ L-Alanine + Pyridoxal in the cytosol. Pyridoxamine-pyruvic transaminase, no gene assigned.
- O2 + Pyridoxine → Hydrogen peroxide + Pyridoxal in the cytosol. Pyridoxine oxidase (EC 1.1.3.12, 1.4.3.5), encoded by WP_228942323.1.

Aromatic Compounds Degradation, Phenylacetyl CoA Catabolom
- H2O + Phenethylamine + Pyrroloquinoline-quinone → Ammonium + Phenylacetaldehyde + Reduced pyrroloquinoline-quinone in the periplasm. Phenethylamine pqq  oxidoreductase  deaminating, no gene assigned.

Pantothenate and CoA biosynthesis
- H+ + N-Pantothenoylcysteine ⇌ CO2 + Pantetheine in the cytosol. PNCDC_1, no gene assigned.

CoA Biosynthesis
- D-4'-Phosphopantothenate + ATP + L-Cysteine → N-((R)-4-Phosphopantothenoyl)-L-cysteine + AMP + H+ + Diphosphate in the cytosol. 4'-Phosphopantothenate:L-cysteine ligase (EC 6.3.2.5), encoded by WP_228943318.1.

Translation
- Alpha-D-Ribose 5-phosphate + Uracil → H2O + Pseudouridine 5 phosphate in the cytosol. Pseudouridylate synthase, encoded by WP_056862513.1.

Pyridoxine Metabolism
- 2 Hydrogen peroxide + Pyridoxamine → 2 H2O + Ammonium + 0.5 O2 + Pyridoxal in the cytosol. Pyridoxal oxidase (EC 1.4.3.5), encoded by WP_228942323.1.

PEP-dependent transporter
- Phosphoenolpyruvate [cytosol] + D-Sorbitol [extracellular space] → Pyruvate [cytosol] + D-Sorbitol 6-phosphate [cytosol]. D-sorbitol transport via PEP:Pyr PTS, encoded by WP_056862421.1 or (WP_056863483.1 and WP_162242360.1) or (WP_056863483.1 and WP_082500122.1 and WP_162242360.1).
- H2O [cytosol] + Phosphoenolpyruvate [cytosol] + UDP-N-acetyl-3-O-(1-carboxyvinyl)-D-glucosamine [extracellular space] → 3 H+ [cytosol] + Phosphate [cytosol] + Pyruvate [cytosol] + UDP-N-acetyl-3-O-(1-carboxyvinyl)-D-glucosamine [cytosol]. UACCpts, no gene assigned.

Aminosugar metabolism
- UDP-N-acetyl-D-glucosamine ⇌ UDP-N-acetyl-D-galactosamine in the cytosol. UDP-N-acetylglucosamine 4-epimerase (EC 5.1.3.2, 5.1.3.7), encoded by WP_056864283.1.

Cell Wall/Membrane/Envelope Metabolism
- Phosphoenolpyruvate + UDP-N-acetyl-D-glucosamine → Phosphate + UDP-N-acetyl-3-O-(1-carboxyvinyl)-D-glucosamine in the cytosol. UDP-N-acetylglucosamine 1-carboxyvinyltransferase, encoded by WP_056864692.1.
- Undecaprenyl-diphospho-N-acetylmuramoyl-L-alanyl-gamma-D-glutamyl-L-lysyl-D-alanyl-D-alanine + UDP-N-acetyl-D-glucosamine ⇌ Undecaprenyl-diphospho-N-acetylmuramoyl-(N-acetylglucosamine)-L-alanyl-gamma-D-glutamyl-L-lysyl-D-alanyl-D-alanine + UDP + H+ in the cytosol. UDP-N-acetylglucosamine-N-acetylmuramyl-(pentapeptide)pyrophosphoryl-undecaprenol N-acetylglucosamine transferase, no gene assigned.

Peptidoglycan Metabolism
- Undecaprenyl-diphospho-N-acetylmuramoyl-L-alanyl-gamma-D-glutamyl-L-lysyl-D-alanyl-D-alanine + UDP-N-acetyl-D-glucosamine → H+ + Undecaprenyl-diphospho-N-acetylmuramoyl-(N-acetylglucosamine)-L-alanyl-gamma-D-glutamyl-L-lysyl-D-alanyl-D-alanine + UDP in the cytosol. UDP-N-acetylglucosamine-N-acetylmuramyl-(pentapeptide)pyrophosphoryl-undecaprenol N-acetylglucosamine transferase (EC 2.4.1.227), encoded by WP_056904521.1.

Pyrimidine catabolism
- N-Carbamoyl-beta-alanine + H2O + 2 H+ → Beta-Alanine + CO2 + Ammonium in the cytosol. B-ureidopropionase (EC 3.5.1.6), encoded by WP_228941614.1.